guanine and guanosine salvage II in an organism or community that the file does not name
Subsystem of Cecum.out.p_ctg.gfa.seq.fa.len.linear.fa.bin.852 (ParkinsonLab/ChickenGIT_modeling), a genome-scale metabolic model of an organism or community that the file does not name. It holds 7 reactions and 1 gene.

1. AMP:diphosphate phospho-D-ribosyltransferase (rxn00139_c0), EC 2.4.2.8
   PRPP + Adenine → H+ + PPi + AMP  (cytosol)
   Genes: sequence_4_78033_79955

2. IMP:diphosphate phospho-D-ribosyltransferase (rxn00836_c0), EC 2.4.2.8
   PRPP + HYXN → H+ + PPi + IMP  (cytosol)
   Genes: sequence_4_78033_79955

3. GMP:diphosphate 5-phospho-alpha-D-ribosyltransferase (rxn00915_c0), EC 2.4.2.8
   PRPP + Guanine → H+ + PPi + GMP  (cytosol)
   Genes: sequence_4_78033_79955

4. XMP:pyrophosphate phosphoribosyltransferase (rxn01544_c0), EC 2.4.2.8
   PRPP + XAN → H+ + PPi + XMP  (cytosol)
   Genes: sequence_4_78033_79955

5. 6-thioinosine 5'-monophosphate:diphosphate phospho-D-ribosyltransferase (rxn11765_c0), EC 2.4.2.8
   PRPP + Mercaptopurine ⇌ PPi + 6-Thioinosine 5'-monophosphate  (cytosol)
   Genes: sequence_4_78033_79955

6. 6-methylthiopurine 5'-monophosphate ribonucleotide:diphosphate phospho-D-ribosyltransferase (rxn11766_c0), EC 2.4.2.8
   PRPP + 6-Methylmercaptopurine → PPi + 6-Methylthioinosine-5'-monophosphate  (cytosol)
   Genes: sequence_4_78033_79955

7. 6-thioguanosine monophosphate:diphosphate phospho-D-ribosyltransferase (rxn11773_c0), EC 2.4.2.8
   PRPP + Thioguanine ⇌ PPi + 6-Thioguanosine monophosphate  (cytosol)
   Genes: sequence_4_78033_79955